Polyprenyl Metabolism in an organism or community that the file does not name
Subsystem of SRR9220356.asm1 (Gibbons-Lab/2021_microbiome_course_data), a genome-scale metabolic model of an organism or community that the file does not name. It holds 6 reactions and 4 genes.
The model file names no subsystems; reactions are grouped by the subsystem or pathway that their identifiers have in BiGG, VMH, KEGG or MetaCyc, so a group may be only a fragment of its pathway.

1. HMEDS
   2-C-methyl-D-erythritol 2,4-cyclodiphosphate + 2 Reduced ferredoxin → 2 Oxidized ferredoxin + H2O + Hmbpp c  (cytosol)
   Genes: k141_87_128

2. HMEDR
   2 H+ + Hmbpp c + NADH → H2O + Isopentenyl diphosphate + NAD+  (cytosol)
   Genes: k141_111_109

3. Decaprenyl synthase, EC 2.5.1.91
   Farnesyl diphosphate + 7 Isopentenyl diphosphate → All trans Decaprenyl diphosphate + 7 Diphosphate  (cytosol)
   Genes: k141_100_186 or k141_111_263
   Rhea 27802, 27803; KEGG R09249; MetaNetX MNXR97778

4. Undecaprenyl-diphosphate synthase
   All trans Decaprenyl diphosphate + Isopentenyl diphosphate + H+ → Diphosphate + Undecaprenyl diphosphate  (cytosol)
   Genes: k141_111_263
   MetaNetX MNXR105052

5. IPDPUDCT
   Geranylgeranyl diphosphate + 7 Isopentenyl diphosphate + H+ → 7 Diphosphate + Undecaprenyl diphosphate  (cytosol)
   Genes: k141_111_263

6. 2C-methyl-D-erythritol 2,4 cyclodiphosphate dehydratase
   2-C-methyl-D-erythritol 2,4-cyclodiphosphate + H+ → 1-hydroxy-2-methyl-2-(E)-butenyl 4-diphosphate + H2O  (cytosol)
   Genes: k141_87_128
   MetaNetX MNXR101447

Genes: k141_100_186, k141_111_263, k141_111_109, k141_87_128